tarmodcandida (hongzhonglu/AlphaGEM): Transport [c, gm]
Organism: Saccharomyces cerevisiae S288C
6 reactions.

1. H2O transport, cytoplasm-Golgi membrane
   H2O [cytosol] <=> H2O [gm]
   MetaNetX MNXR98641

2. phosphate transport, cytoplasm-Golgi membrane
   phosphate [cytosol] <=> phosphate [gm]
   MetaNetX MNXR102871

3. H+ transport, cytoplasm-Golgi membrane
   H+ [cytosol] <=> H+ [gm]
   MetaNetX MNXR100765

4. carbon dioxide transport, cytoplasm-Golgi membrane
   CO2 [cytosol] <=> CO2 [gm]
   MetaNetX MNXR96810

5. ATP transport, cytoplasm-Golgi membrane
   ATP [cytosol] <=> ATP [gm]
   MetaNetX MNXR96140

6. ADP transport, cytoplasm-Golgi membrane
   ADP [cytosol] <=> ADP [gm]
   MetaNetX MNXR95484